bin_15_metaspades (gzampieri/coco_paper): Transport
Organism: an organism or community that the file does not name
52 reactions and 22 genes.
The model file names no subsystems; reactions are grouped by the subsystem or pathway that their identifiers have in BiGG, VMH, KEGG or MetaCyc, so a group may be only a fragment of its pathway.

1. Guanosine 3  phsophate transport inout via proton symport
   3'-GMP [extracellular space] + H+ [extracellular space] ⇌ H+ [cytosol] + 3'-GMP [cytosol]

2. 5 Methylthio D ribose transport inout via proton symport
   5-Methylthio-D-ribose [extracellular space] + H+ [extracellular space] ⇌ 5-Methylthio-D-ribose [cytosol] + H+ [cytosol]

3. Adenosine transport in via proton symport
   Adenosine [extracellular space] + H+ [extracellular space] → Adenosine [cytosol] + H+ [cytosol]
   Genes: bin_15_metaspades__1_169

4. L-alanine transport via ABC system
   ATP [cytosol] + H2O [cytosol] + L-Alanine [extracellular space] → ADP [cytosol] + L-Alanine [cytosol] + H+ [cytosol] + Phosphate [cytosol]
   Genes: bin_15_metaspades__5_14

5. L-arabinose transport via proton symport
   L-Arabinose [extracellular space] + H+ [extracellular space] ⇌ L-Arabinose [cytosol] + H+ [cytosol]

6. Cadminum transport out via antiport
   Cadmium [cytosol] + H+ [extracellular space] + Potassium [extracellular space] → H+ [cytosol] + Potassium [cytosol] + Cadmium [extracellular space]
   Genes: bin_15_metaspades__1_268

7. Choline transport via ABC system
   ATP [cytosol] + H2O [cytosol] + Choline [extracellular space] → ADP [cytosol] + Choline [cytosol] + H+ [cytosol] + Phosphate [cytosol]
   Genes: bin_15_metaspades__6_82

8. Citrulline reversible transport via proton symport
   H+ [extracellular space] + L-Citrulline [extracellular space] ⇌ L-Citrulline [cytosol] + H+ [cytosol]

9. Cytidine transport in via proton symport
   Cytidine [extracellular space] + H+ [extracellular space] → Cytidine [cytosol] + H+ [cytosol]
   Genes: bin_15_metaspades__1_169

10. Dodecanoate transport via proton symport
   Dodecanoate (n-C12:0) [periplasm] + H+ [periplasm] → Dodecanoate (n-C12:0) [cytosol] + H+ [cytosol]

11. Dipeptide transport via ABC system  cgly
   ATP [cytosol] + H2O [cytosol] + Cys-Gly [extracellular space] → ADP [cytosol] + Cys-Gly [cytosol] + H+ [cytosol] + Phosphate [cytosol]
   Genes: bin_15_metaspades__3_160

12. D-serine transport via proton symport
   H+ [extracellular space] + D-Serine [extracellular space] ⇌ H+ [cytosol] + D-Serine [cytosol]

13. Iron (II) transport via ABC system
   ATP [cytosol] + H2O [cytosol] + Fe2+ [extracellular space] → ADP [cytosol] + Fe2+ [cytosol] + H+ [cytosol] + Phosphate [cytosol]
   Genes: bin_15_metaspades__6_69

14. Folate transport via proton simport
   H+ [extracellular space] + Folate [extracellular space] ⇌ H+ [cytosol] + Folate [cytosol]

15. Glucose 1 phosphate transport via phosphate antiport
   2 Phosphate [cytosol] + D-Glucose 1-phosphate [extracellular space] → D-Glucose 1-phosphate [cytosol] + 2 Phosphate [extracellular space]

16. Galactitol transport via PEP:Pyr PTS
   Phosphoenolpyruvate [cytosol] + Galactitol [extracellular space] → Galactitol 1-phosphate [cytosol] + Pyruvate [cytosol]

17. L-glutamine transport via ABC system, EC 3.6.3.21
   ATP [cytosol] + H2O [cytosol] + L-Glutamine [extracellular space] → ADP [cytosol] + L-Glutamine [cytosol] + H+ [cytosol] + Phosphate [cytosol]
   Genes: bin_15_metaspades__5_14 or bin_15_metaspades__7_16

18. L-glutamate transport via ABC system, EC 3.6.3.21
   ATP [cytosol] + H2O [cytosol] + L-Glutamate [extracellular space] → ADP [cytosol] + L-Glutamate [cytosol] + H+ [cytosol] + Phosphate [cytosol]
   Genes: bin_15_metaspades__7_16

19. Glycine betaine transport via ABC system
   ATP [cytosol] + H2O [cytosol] + Glycine betaine [extracellular space] → ADP [cytosol] + Glycine betaine [cytosol] + H+ [cytosol] + Phosphate [cytosol]
   Genes: bin_15_metaspades__6_82

20. Glycine betaine transport via proton symport, reversible
   Glycine betaine [extracellular space] + H+ [extracellular space] ⇌ Glycine betaine [cytosol] + H+ [cytosol]

21. Hexadecanoate transport via proton symport
   H+ [periplasm] + Hexadecanoate (n-C16:0) [periplasm] → H+ [cytosol] + Hexadecanoate (n-C16:0) [cytosol]

22. L-histidine transport via ABC system, EC 3.6.3.21
   ATP [cytosol] + H2O [cytosol] + L-Histidine [extracellular space] → ADP [cytosol] + H+ [cytosol] + L-Histidine [cytosol] + Phosphate [cytosol]
   Genes: bin_15_metaspades__5_14

23. Ydroxyphenylacetate transport in via proton symporter
   H+ [extracellular space] + 4-Hydroxyphenylacetate [extracellular space] ⇌ H+ [cytosol] + 4-Hydroxyphenylacetate [cytosol]

24. Indoleacetaldehyde transport  extracellular
   Indole 3 acetaldehyde [cytosol] ⇌ Indole 3 acetaldehyde [extracellular space]

25. L-isoleucine transport via ABC system
   ATP [cytosol] + H2O [cytosol] + L-Isoleucine [extracellular space] → ADP [cytosol] + H+ [cytosol] + L-Isoleucine [cytosol] + Phosphate [cytosol]
   Genes: bin_15_metaspades__5_14

26. Inosine transport in via proton symport
   H+ [extracellular space] + Inosine [extracellular space] → H+ [cytosol] + Inosine [cytosol]
   Genes: bin_15_metaspades__1_169

27. Inositol transport in via proton symport
   H+ [extracellular space] + Myo-Inositol [extracellular space] ⇌ H+ [cytosol] + Myo-Inositol [cytosol]

28. L-leucine transport via ABC system
   ATP [cytosol] + H2O [cytosol] + L-Leucine [extracellular space] → ADP [cytosol] + H+ [cytosol] + L-Leucine [cytosol] + Phosphate [cytosol]
   Genes: bin_15_metaspades__5_14

29. L-leucine transport in via sodium symport
   L-Leucine [periplasm] + Sodium [periplasm] ⇌ L-Leucine [cytosol] + Sodium [cytosol]

30. L-methionine transport via ABC system
   ATP [cytosol] + H2O [cytosol] + L-Methionine [extracellular space] → ADP [cytosol] + H+ [cytosol] + L-Methionine [cytosol] + Phosphate [cytosol]
   Genes: bin_15_metaspades__6_82

31. Magnesium transport in/out via permease (no H+)
   Magnesium [extracellular space] → Magnesium [cytosol]
   Genes: bin_15_metaspades__17_25 or bin_15_metaspades__6_88

32. Manganese transport via ABC system, EC 3.6.3.35
   ATP [cytosol] + H2O [cytosol] + Mn2+ [extracellular space] → ADP [cytosol] + H+ [cytosol] + Mn2+ [cytosol] + Phosphate [cytosol]
   Genes: bin_15_metaspades__3_67

33. NADH: quinone oxidoreductas, NQR-type
   4 H+ [cytosol] + Sodium [cytosol] + Nicotinamide adenine dinucleotide - reduced [cytosol] + Ubiquinone-8 [cytosol] → Nicotinamide adenine dinucleotide [cytosol] + Ubiquinol-8 [cytosol] + 3 H+ [periplasm] + Sodium [periplasm]
   Genes: bin_15_metaspades__12_16 and bin_15_metaspades__12_17 and bin_15_metaspades__8_46 and bin_15_metaspades__8_47 and bin_15_metaspades__8_48

34. Nickel transport via ABC system, EC 3.6.3.24
   ATP [cytosol] + H2O [cytosol] + Nickel [extracellular space] → ADP [cytosol] + H+ [cytosol] + Nickel [cytosol] + Phosphate [cytosol]
   Genes: bin_15_metaspades__3_99

35. Nitrite transport in via proton symport, reversible
   H+ [extracellular space] + Nitrite [extracellular space] ⇌ H+ [cytosol] + Nitrite [cytosol]

36. O-antigen unit (O5) translocase
   H+ [periplasm] + Undecaprenyl diphosphate galactose-rhamnose-mannose-abequose-acetyl [cytosol] → H+ [cytosol] + Undecaprenyl diphosphate galactose-rhamnose-mannose-abequose-acetyl [periplasm]

37. O-antigen unit (O5) translocase
   Undecaprenyl diphosphate galactose-rhamnose-mannose-abequose-acetyl [periplasm] → Undecaprenyl diphosphate galactose-rhamnose-mannose-abequose-acetyl [extracellular space]

38. Octadecanoate transport via proton symport
   H+ [periplasm] + Octadecanoate (n-C18:0) [periplasm] → H+ [cytosol] + Octadecanoate (n-C18:0) [cytosol]

39. L-proline transport via ABC system
   ATP [cytosol] + H2O [cytosol] + L-Proline [extracellular space] → ADP [cytosol] + H+ [cytosol] + Phosphate [cytosol] + L-Proline [cytosol]
   Genes: bin_15_metaspades__6_82

40. Ferredoxin:NAD oxidoreductase ( 2 protons traslocation)
   3 H+ [cytosol] + Nicotinamide adenine dinucleotide [cytosol] + Ferredoxin (reduced form 4:2) [cytosol] → Nicotinamide adenine dinucleotide - reduced [cytosol] + 2 H+ [extracellular space] + Ferredoxin (oxidized form 4:2) [cytosol]
   Genes: bin_15_metaspades__1_26 and bin_15_metaspades__1_27 and bin_15_metaspades__1_28 and bin_15_metaspades__1_29 and bin_15_metaspades__1_30 and bin_15_metaspades__1_31

41. SKMt2
   H+ [extracellular space] + Shikimate [extracellular space] ⇌ H+ [cytosol] + Shikimate [cytosol]

42. Sulfate transport in via proton symport
   H+ [extracellular space] + Sulfate [extracellular space] → H+ [cytosol] + Sulfate [cytosol]

43. Sulfur diffusion
   Sulfur [extracellular space] ⇌ Sulfur [cytosol]
   Genes: none (spontaneous)

44. Thiamine transport via ABC system
   ATP [cytosol] + H2O [cytosol] + Thiamin [extracellular space] → ADP [cytosol] + H+ [cytosol] + Phosphate [cytosol] + Thiamin [cytosol]

45. Thymidine transport in via proton symport
   H+ [extracellular space] + Thymidine [extracellular space] → H+ [cytosol] + Thymidine [cytosol]
   Genes: bin_15_metaspades__1_169

46. L tryptophan reversible transport via proton symport
   H+ [extracellular space] + L-Tryptophan [extracellular space] ⇌ H+ [cytosol] + L-Tryptophan [cytosol]

47. Tetradecanoate transport via proton symport
   H+ [periplasm] + Tetradecanoate (n-C14:0) [periplasm] → H+ [cytosol] + Tetradecanoate (n-C14:0) [cytosol]

48. L-valine transport via ABC system
   ATP [cytosol] + H2O [cytosol] + L-Valine [extracellular space] → ADP [cytosol] + H+ [cytosol] + Phosphate [cytosol] + L-Valine [cytosol]
   Genes: bin_15_metaspades__5_14

49. Acetoin transport via ABC system
   ATP [cytosol] + H2O [cytosol] + R Acetoin [extracellular space] → ADP [cytosol] + H+ [cytosol] + Phosphate [cytosol] + R Acetoin [cytosol]
   Genes: bin_15_metaspades__7_16

50. Acetoin efflux  via ABC system
   ATP [cytosol] + H2O [cytosol] + R Acetoin [cytosol] → ADP [cytosol] + H+ [cytosol] + Phosphate [cytosol] + R Acetoin [extracellular space]
   Genes: bin_15_metaspades__7_16

51. Zinc transport out via antiport
   Zinc [cytosol] + H+ [extracellular space] + Potassium [extracellular space] → H+ [cytosol] + Potassium [cytosol] + Zinc [extracellular space]
   Genes: bin_15_metaspades__1_268

52. Zinc transport via ABC system, EC 3.6.3.5
   ATP [cytosol] + H2O [cytosol] + Zinc [extracellular space] → ADP [cytosol] + H+ [cytosol] + Phosphate [cytosol] + Zinc [cytosol]
   Genes: bin_15_metaspades__3_67

Genes: bin_15_metaspades__7_16, bin_15_metaspades__1_169, bin_15_metaspades__5_14, bin_15_metaspades__1_268, bin_15_metaspades__6_82, bin_15_metaspades__3_160, bin_15_metaspades__6_69, bin_15_metaspades__17_25, bin_15_metaspades__6_88, bin_15_metaspades__3_67, bin_15_metaspades__12_16, bin_15_metaspades__12_17, bin_15_metaspades__8_46, bin_15_metaspades__8_47, bin_15_metaspades__8_48, bin_15_metaspades__3_99, bin_15_metaspades__1_26, bin_15_metaspades__1_27, bin_15_metaspades__1_28, bin_15_metaspades__1_29, bin_15_metaspades__1_30, bin_15_metaspades__1_31